One subsystem of AGORA2 Staphylococcus aureus M1256, a genome-scale metabolic model of Staphylococcus aureus M1256, version 2.01: 5 reactions and 6 genes.

reaction | equation | compartment | EC | gene rule | PMID
Hydroxymethylglutaryl CoA synthase | CoA + H+ + Hydroxymethylglutaryl-CoA ⇌ Acetoacetyl-CoA + Acetyl-CoA + H2O | cytosol | 2.3.3.10 | WWG_RS05895 or WWG_RS06875 | -
Mevalonate Kinase (ATP) Cytosol | ATP + (R)-mevalonate → (R)-5-phosphonatomevalonate(3-) + ADP + H+ | cytosol | - | WWG_RS16545 | -
Phosphomevalonate Kinase, Cytosol | (R)-5-phosphonatomevalonate(3-) + ATP → (R)-5-Diphosphomevalonate + ADP | cytosol | - | WWG_RS16535 | -
Diphosphomevalonate Decarboxylase, Cytosol | (R)-5-Diphosphomevalonate + ATP → ADP + CO2 + Isopentenyl diphosphate + phosphate | cytosol | - | WWG_RS16540 | -
Isopentenyl-Diphosphate D-Isomerase | Isopentenyl diphosphate ⇌ Dimethylallyl diphosphate | cytosol | 5.3.3.2 | WWG_RS07880 | -

Subsystem: Squalene and cholesterol synthesis